AGORA2 Acinetobacter baumannii Naval 57: Inositol phosphate metabolism
Organism: Acinetobacter baumannii Naval 57
3 reactions and 1 gene.

reaction | equation | compartment | EC | gene rule | PMID
Myo-Inositol 1-Phosphatase | H2O + 1D-myo-inositol 1-phosphate(2-) → myo-inositol + phosphate | cytosol | 3.1.3.25 | ACINNAV57_RS05790 | -
Myo-Inositol 3-Phosphatase | H2O + 1D-myo-inositol 3-phosphate(2-) → myo-inositol + phosphate | cytosol | 3.1.3.25 | ACINNAV57_RS05790 | -
Myo-Inositol 4-Phosphatase | H2O + 1D-myo-inositol 4-phosphate(2-) → myo-inositol + phosphate | cytosol | 3.1.3.25 | ACINNAV57_RS05790 | -